Atrazine degradation in Campylobacter coli H56
Subsystem of AGORA2 Campylobacter coli H56, a genome-scale metabolic model of Campylobacter coli H56, version 2.01. It holds 4 reactions and 3 genes.

1. biuret amidohydrolase (BUAMDH)
   Biuret + H2O <=> Allophanate + Ammonium  (cytosol)
   Genes: def [WP_002778535.1] or CCO96_RS04520

2. Biuret amidohydrolase (BURTADH)
   Biuret + H2O + H+ <=> CO2 + Ammonium + Urea  (cytosol)
   Genes: CCO96_RS04520 or def [WP_002778535.1]

3. 4-(Ethylamino)-2-hydroxy-6-(isopropylamino)-1,3,5-triazine ethylaminohydrolase (EAHTZNEAH)
   H2O + H+ + Hydroxyatrazine <=> Ethylamine + N-Isopropylammelide  (cytosol)
   Genes: WP_002780176.1

4. 4-(Ethylamino)-2-hydroxy-6-(isopropylamino)-1,3,5-triazine ethylaminohydrolase (ETHAHISATEAH)
   2-Chloro-4-hydroxy-6-amino-1,3,5-triazine + H2O <=> Hydrochloric Acid + Ammelide  (cytosol)
   Genes: WP_002780176.1

Genes: def, CCO96_RS04520, WP_002780176.1